KBase model GCF_000214215.1: Fatty acid elongation
Organism: Marinomonas posidonica IVIA-Po-181
17 reactions and 8 genes.
The model file names no subsystems; reactions are grouped by the subsystem or pathway that their identifiers have in BiGG, VMH, KEGG or MetaCyc, so a group may be only a fragment of its pathway.

1. (S)-3-Hydroxyhexadecanoyl-CoA:NAD+ oxidoreductase (rxn03239_c0), EC 1.1.1.211, 1.1.1.35
   NAD + (S)-3-Hydroxyhexadecanoyl-CoA <=> NADH + H+ + 3-Oxopalmitoyl-CoA  (cytosol)
   Genes: MAR181_RS11205 and MAR181_RS05315

2. myristoyl-CoA:acetylCoA C-myristoyltransferase (rxn02804_c0), EC 2.3.1.155, 2.3.1.16
   Acetyl-CoA + Myristoyl-CoA <=> CoA + 3-Oxopalmitoyl-CoA  (cytosol)
   Genes: MAR181_RS11200 and MAR181_RS05305 and MAR181_RS05165

3. Hexanoyl-CoA:acetyl-CoA C-acyltransferase (rxn03248_c0), EC 2.3.1.16
   Acetyl-CoA + Hexanoyl-CoA <=> CoA + 3-Oxooctanoyl-CoA  (cytosol)
   Genes: MAR181_RS11200 and MAR181_RS05305 and MAR181_RS05165

4. (S)-Hydroxyoctanoyl-CoA:NAD+ oxidoreductase (rxn03246_c0), EC 1.1.1.211, 1.1.1.35
   NAD + (S)-Hydroxyoctanoyl-CoA <=> NADH + H+ + 3-Oxooctanoyl-CoA  (cytosol)
   Genes: MAR181_RS11205 and MAR181_RS05315

5. (S)-Hydroxydecanoyl-CoA hydro-lyase (rxn03245_c0), EC 4.2.1.17, 4.2.1.74
   (S)-Hydroxydecanoyl-CoA <=> H2O + (2E)-Decenoyl-CoA  (cytosol)
   Genes: MAR181_RS11205 and MAR181_RS05310 and MAR181_RS03210 and MAR181_RS11220

6. (S)-3-Hydroxydodecanoyl-CoA hydro-lyase (rxn02911_c0), EC 4.2.1.17, 4.2.1.74
   (S)-3-Hydroxydodecanoyl-CoA <=> H2O + (2E)-Dodecenoyl-CoA  (cytosol)
   Genes: MAR181_RS11205 and MAR181_RS11220 and MAR181_RS03210 and MAR181_RS05310

7. (S)-3-Hydroxytetradecanoyl-CoA:NAD+ oxidoreductase (rxn06777_c0), EC 1.1.1.211, 1.1.1.35
   NAD + (S)-3-Hydroxytetradecanoyl-CoA <=> NADH + H+ + 3-Oxotetradecanoyl-CoA  (cytosol)
   Genes: MAR181_RS11205 and MAR181_RS05315

8. Lauroyl-CoA:acetyl-CoA C-acyltransferase (rxn06510_c0), EC 2.3.1.16
   Acetyl-CoA + Lauroyl-CoA <=> CoA + 3-Oxotetradecanoyl-CoA  (cytosol)
   Genes: MAR181_RS11200 and MAR181_RS05305 and MAR181_RS05165

9. (S)-3-Hydroxyhexadecanoyl-CoA hydro-lyase (rxn03240_c0), EC 4.2.1.17, 4.2.1.74
   (S)-3-Hydroxyhexadecanoyl-CoA <=> H2O + (2E)-Hexadecenoyl-CoA  (cytosol)
   Genes: MAR181_RS11205 and MAR181_RS05310 and MAR181_RS03210 and MAR181_RS11220

10. (S)-Hydroxydecanoyl-CoA:NAD+ oxidoreductase (rxn03244_c0), EC 1.1.1.211, 1.1.1.35
   NAD + (S)-Hydroxydecanoyl-CoA <=> NADH + H+ + 3-Oxodecanoyl-CoA  (cytosol)
   Genes: MAR181_RS11205 and MAR181_RS05315

11. Octanoyl-CoA:acetyl-CoA C-acyltransferase (rxn02680_c0), EC 2.3.1.16
   Acetyl-CoA + Octanoyl-CoA <=> CoA + 3-Oxodecanoyl-CoA  (cytosol)
   Genes: MAR181_RS11200 and MAR181_RS05305 and MAR181_RS05165

12. (S)-Hydroxyoctanoyl-CoA hydro-lyase (rxn03247_c0), EC 4.2.1.17, 4.2.1.74
   (S)-Hydroxyoctanoyl-CoA <=> H2O + (2E)-Octenoyl-CoA  (cytosol)
   Genes: MAR181_RS11205 and MAR181_RS03210 and MAR181_RS11220 and MAR181_RS05310

13. Decanoyl-CoA:acetyl-CoA C-acyltransferase (rxn03243_c0), EC 2.3.1.16
   Acetyl-CoA + Decanoyl-CoA <=> CoA + 3-Oxododecanoyl-CoA  (cytosol)
   Genes: MAR181_RS11200 and MAR181_RS05305 and MAR181_RS05165

14. (S)-3-Hydroxydodecanoyl-CoA:NAD+ oxidoreductase (rxn03242_c0), EC 1.1.1.211, 1.1.1.35
   NAD + (S)-3-Hydroxydodecanoyl-CoA <=> NADH + H+ + 3-Oxododecanoyl-CoA  (cytosol)
   Genes: MAR181_RS11205 and MAR181_RS05315

15. (S)-Hydroxyhexanoyl-CoA:NAD+ oxidoreductase (rxn03249_c0), EC 1.1.1.211, 1.1.1.35
   NAD + (S)-Hydroxyhexanoyl-CoA <=> NADH + H+ + 3-Oxohexanoyl-CoA  (cytosol)
   Genes: MAR181_RS11205 and MAR181_RS05315

16. butanoyl-CoA:acetyl-CoA C-butanoyltransferase (rxn00874_c0), EC 2.3.1.16, 2.3.1.9
   Acetyl-CoA + Butyryl-CoA <=> CoA + 3-Oxohexanoyl-CoA  (cytosol)
   Genes: (MAR181_RS11200 and MAR181_RS05305 and MAR181_RS05165) or (MAR181_RS11200 and MAR181_RS05305 and MAR181_RS05165)

17. (S)-3-Hydroxytetradecanoyl-CoA hydro-lyase (rxn03241_c0), EC 4.2.1.17, 4.2.1.74
   (S)-3-Hydroxytetradecanoyl-CoA <=> H2O + (2E)-Tetradecenoyl-CoA  (cytosol)
   Genes: MAR181_RS11205 and MAR181_RS05310 and MAR181_RS03210 and MAR181_RS11220